# Phosphatidylcholine Biosynthesis PC(22:2(13Z,16Z)/16:1(9Z)) (SMP0131193, PW132861)

Organism: Mus musculus
Category: Metabolite Pathway / Metabolic
Propagated by homology from PW015728

## Reactions among these elements
1. Ethanolamine + Adenosine triphosphate => O-Phosphoethanolamine + Adenosine diphosphate + Hydrogen Ion; enzyme: Choline/ethanolamine kinase (Chka)
2. Cytidine triphosphate + O-Phosphoethanolamine => Pyrophosphate + CDP-ethanolamine; enzyme: Ethanolamine-phosphate cytidylyltransferase (Pcyt2)
3. CDP-ethanolamine + DG(22:2(13Z,16Z)/16:1(9Z)/0:0) => Cytidine monophosphate + PE(22:2(13Z,16Z)/16:1(9Z)); enzyme: Choline/ethanolaminephosphotransferase
4. S-Adenosylmethionine + PE(22:2(13Z,16Z)/16:1(9Z)) => S-Adenosylhomocysteine + PE-NMe(22:2(13Z,16Z)/16:1(9Z)); enzyme: Phosphatidylethanolamine N-methyltransferase
5. PE-NMe(22:2(13Z,16Z)/16:1(9Z)) + S-Adenosylmethionine => PE-NMe2(22:2(13Z,16Z)/16:1(9Z)) + S-Adenosylhomocysteine; enzyme: Phosphatidylethanolamine N-methyltransferase
6. S-Adenosylmethionine + PE-NMe2(22:2(13Z,16Z)/16:1(9Z)) => S-Adenosylhomocysteine + PC(22:2(13Z,16Z)/16:1(9Z)); enzyme: Phosphatidylethanolamine N-methyltransferase
7. Choline + Adenosine triphosphate => Phosphorylcholine + Adenosine diphosphate; enzyme: Choline/ethanolamine kinase (Chka)
8. Phosphorylcholine + Cytidine triphosphate + Hydrogen Ion => CDP-Choline + Pyrophosphate; enzyme: Choline-phosphate cytidylyltransferase (Pcyt1a)
9. CDP-Choline + DG(22:2(13Z,16Z)/16:1(9Z)/0:0) => Cytidine monophosphate + Hydrogen Ion + PC(22:2(13Z,16Z)/16:1(9Z)); enzyme: Choline/ethanolaminephosphotransferase
10. PS(22:2(13Z,16Z)/16:1(9Z)) => PE(22:2(13Z,16Z)/16:1(9Z)) + Carbon dioxide; enzyme: Phosphatidylserine decarboxylase

## Proteins
Ethanolamine-phosphate cytidylyltransferase (Pcyt2, Q922E4); Phosphatidylethanolamine N-methyltransferase (Pemt, Q61907); Phosphatidylethanolamine N-methyltransferase (Pemt, Q8R0I1); Choline-phosphate cytidylyltransferase; Choline/ethanolamine kinase; Choline/EthanolaminePhosphoTransferase

## Genes in the diagram
Chka, Cept1

## Metabolites
Adenosine diphosphate; Adenosine triphosphate; Carbon dioxide; CDP-Choline; CDP-ethanolamine; Choline; Cytidine monophosphate; Cytidine triphosphate; DG(22:2(13Z,16Z)/16:1(9Z)/0:0); Ethanolamine; Hydrogen Ion; O-Phosphoethanolamine; PC(22:2(13Z,16Z)/16:1(9Z)); PE(22:2(13Z,16Z)/16:1(9Z)); PE-NMe(22:2(13Z,16Z)/16:1(9Z)); PE-NMe2(22:2(13Z,16Z)/16:1(9Z)); Phosphorylcholine; PS(22:2(13Z,16Z)/16:1(9Z)); Pyrophosphate; S-Adenosylhomocysteine; S-Adenosylmethionine

## Summary
Phosphatidylcholines (PC) are a class of phospholipids that incorporate a phosphocholine headgroup into a diacylglycerol backbone. They are the most abundant phospholipid in eukaryotic cell membranes and has both structural and signalling roles. In eukaryotes, there exist two phosphatidylcholine biosynthesis pathways: the Kennedy pathway and the methylation pathway. The Kennedy pathway begins with the direct phosphorylation of free choline into phosphocholine followed by conversion into CDP-choline and subsequently phosphatidylcholine. It is the major synthesis route in animals. The methylation pathway involves the 3 successive methylations of phosphatidylethanolamine to form phosphatidylcholine. The first reaction of the Kennedy pathway involves the cytosol-localized enzyme choline/ethanolamine kinase catalyzing the conversion of choline into phosphocholine. Second, choline-phosphate cytidylyltransferase, localized to the endoplasmic reticulum membrane, catalyzes the conversion of phosphocholine to CDP-choline. Last, choline/ethanolaminephosphotransferase catalyzes phosphatidylcholine biosynthesis from CDP-choline. It requires either magnesium or manganese ions as cofactors. A parallel Kennedy pathway forms phosphatidylethanolamine from ethanolamine - the only difference being a different enzyme, ethanolamine-phosphate cytidylyltransferase, catalyzing the second step. Phosphatidylethanolamine is also synthesized from phosphatidylserine in the mitochondrial membrane by phosphatidylserine decarboxylase. Phosphatidylethanolamine funnels into the methylation pathway in which phosphatidylethanolamine N-methyltransferase (PEMT) then catalyzes three sequential N-methylation steps to convert phosphatidylethanolamine to phosphatidylcholine. PEMT uses S-adenosyl-L-methionine as a methyl donor.

## References
PMID 8307580, PMID 7918629, PMID 9148929, PMID 15489334, PMID 21183079, PMID 9714798, PMID 10706593, PMID 19468303